One subsystem of Gut microbiome atlas model msp_0055, a genome-scale metabolic model of Firmicutes bacterium CAG:65 / [Clostridium] sp. 2789STDY5608883 (metagenomic species pangenome msp_0055): 7 reactions.
The model file names no subsystems; reactions are grouped by the subsystem or pathway that their identifiers have in BiGG, VMH, KEGG or MetaCyc, so a group may be only a fragment of its pathway.

- ATP + D-Glucose → ADP + D-glucose-6-phosphate in the cytosol. ATP:D-glucose 6-phosphotransferase (EC 2.7.1.1, 2.7.1.2), no gene assigned.
- NADH + H+ + 2-Inosose → NAD + L-Inositol in the cytosol. myo-Inositol:NAD+ 2-oxidoreductase (EC 1.1.1.18), no gene assigned.
- H2O + Inositol 3-phosphate → Phosphate + H+ + L-Inositol in the cytosol. 1D-myo-Inositol 3-phosphate phosphahydrolase (EC 3.1.3.25), no gene assigned.
- Glucose-1-phosphate + TTP ⇌ PPi + dTDPglucose in the cytosol. dTTP:alpha-D-glucose-1-phosphate thymidylyltransferase (EC 2.7.7.24, 2.7.7.33), no gene assigned.
- dTDPglucose → H2O + dTDP-4-oxo-6-deoxy-D-glucose in the cytosol. dTDPglucose 4,6-hydro-lyase (EC 4.2.1.46), no gene assigned.
- dTDP-4-oxo-6-deoxy-D-glucose ⇌ dTDP-4-oxo-L-rhamnose in the cytosol. dTDP-4-dehydro-6-deoxy-D-glucose 3,5-epimerase (EC 5.1.3.13), no gene assigned.
- NADPH + H+ + dTDP-4-oxo-L-rhamnose → NADP + dTDP-rhamnose in the cytosol. dTDP-6-deoxy-L-mannose:NADP+ 4-oxidoreductase (EC 1.1.1.133), no gene assigned.

Subsystem: Streptomycin biosynthesis